ROS detoxification in Escherichia coli KTE212
Subsystem of AGORA2 Escherichia coli KTE212, a genome-scale metabolic model of Escherichia coli KTE212, version 2.01. It holds 3 reactions and 10 genes.

1. Superoxide Dismutase, EC 1.15.1.1
   2 H+ + 2 superoxide => Hydrogen peroxide + O2  (cytosol)
   Genes: A15Y_RS02045 or (A15Y_RS13195 or WP_000007283.1) or A15Y_RS13245 or WP_001297064.1 or WP_001296937.1

2. hydrogen peroxide reductase (thioredoxin), EC 1.11.1.7
   Hydrogen peroxide + Reduced thioredoxin => 2 H2O + Oxidized thioredoxin  (cytosol)
   Genes: A15Y_RS20005 or A15Y_RS02685

3. Hydrogen-Peroxide:Hydrogen-Peroxide Oxidoreductase Ec:1.11.1.6
   2 Hydrogen peroxide => 2 H2O + O2  (cytosol)
   Genes: (A15Y_RS12820 or A15Y_RS01685) or (A15Y_RS01685 or A15Y_RS12820)